One subsystem of SRR22360830_bin.16 (ParkinsonLab/Chicken_microbiome), a genome-scale metabolic model of an organism or community that the file does not name: 6 reactions and 1 gene.

1. Taurocholate amidohydrolase, EC 3.5.1.74
   H2O + Taurocholate -> Taurine + Cholate  (extracellular space)
   Genes: k141_37370_1670_2626

2. Glycochenodeoxycholate amidohydrolase, EC 3.5.1.24
   H2O + Glycochenodeoxycholate -> Glycine + Chenodiol  (extracellular space)
   Genes: k141_37370_1670_2626

3. chenodeoxycholoyltaurine amidohydrolase, EC 3.5.1.74
   H2O + Taurochenodeoxycholate -> Taurine + Chenodiol  (extracellular space)
   Genes: k141_37370_1670_2626

4. Glycodeoxycholate amidohydrolase, EC 3.5.1.24
   H2O + Glycodeoxycholate <-> Glycine + Deoxycholate  (cytosol)
   Genes: k141_37370_1670_2626

5. Taurodeoxycholate amidohydrolase, EC 3.5.1.24
   H2O + Taurodeoxycholate <-> Taurine + Deoxycholate  (cytosol)
   Genes: k141_37370_1670_2626

6. Glycocholate amidohydrolase, EC 3.5.1.24
   H2O + Glycocholate -> Cholate + Glycine  (extracellular space)
   Genes: k141_37370_1670_2626

Subsystem: bile acids deconjugation